1689.18 (emmamglass/PATHGENN): Pentose and glucuronate interconversions
Organism: Bifidobacterium dentium
12 reactions and 12 genes.
The model file names no subsystems; reactions are grouped by the subsystem or pathway that their identifiers have in BiGG, VMH, KEGG or MetaCyc, so a group may be only a fragment of its pathway.
Gene identifiers with a prefix, such as lpl:lp_3556, appear to be sequence matches in KEGG and can belong to other species.

1. ATP:D-ribulose 5-phosphotransferase (rxn15219_c), EC 2.7.1.16
   alpha-D-Ribulose + ATP <=> ADP + H+ + D-Ribulose5-phosphate  (cytosol)
   Genes: lpl:lp_3556

2. D-xylose aldose-ketose-isomerase (rxn38835_c), EC 5.3.1.5
   alpha-D-Xylose <=> D-Lyxulose  (cytosol)
   Genes: bde:BDP_0561

3. Xylulokinase (rxn32122_c), EC 2.7.1.17
   D-Lyxulose + ATP <=> ADP + H+ + D-Xylulose5-phosphate  (cytosol)
   Genes: bde:BDP_0575

4. L-ribulose-5-phosphate 4-epimerase (rxn04082_c), EC 5.1.3.4
   L-ribulose-5-phosphate <=> D-Xylulose5-phosphate  (cytosol)
   Genes: bde:BDP_1923

5. 2,3-cis-polyol(DPN) dehydrogenase (C3-5) (rxn37675_c), EC 1.1.1.9
   Xylitol + NAD <=> NADH + H+ + D-Lyxulose  (cytosol)
   Genes: lzy:LZ3411_2460

6. D-xylose:NADP+ 1-oxidoreductase (rxn15188_c), EC 1.1.1.179
   beta-D-Xylose + NADP <=> D-Xylonolactone + NADPH + H+  (cytosol)
   Genes: ppy:PPE_00921

7. GALU (rxn38117_c), EC 2.7.7.9
   UTP + Glucose-1-phosphate <=> PPi + UDP-glucose  (cytosol)
   Genes: bdn:BBDE_1110

8. beta-D-glucuronoside glucuronosohydrolase (rxn15210_c), EC 3.2.1.31
   Glucuronide + H2O <=> Alcohol + beta-D-Glucuronic acid  (cytosol)
   Genes: bde:BDP_2112

9. 2-Dehydro-3-deoxy-D-gluconate:NAD+ 5-oxidoreductase (rxn01124_c), EC 1.1.1.125, 1.1.1.127
   NAD + 2-keto-3-deoxygluconate <=> 2,5-Diketo-3-deoxy-D-gluconate + NADH + H+  (cytosol)
   Genes: euz:DVS28_a4196 or bde:BDP_1687

10. D-Altronate:NAD+ 3-oxidoreductase (rxn01857_c), EC 1.1.1.58
   D-Altronate + NAD <=> D-Tagaturonate + NADH + H+  (cytosol)
   Genes: sbu:SpiBuddy_3010

11. L-Arabinose aldose-ketose-isomerase (rxn15245_c), EC 5.3.1.4
   alpha-L-Arabinose <=> L-Ribulose  (cytosol)
   Genes: bde:BDP_1922

12. ATP:L-ribulose 5-phosphotransferase (rxn01763_c), EC 2.7.1.16
   L-Ribulose + ATP <=> L-ribulose-5-phosphate + ADP + H+  (cytosol)
   Genes: lpl:lp_3556